A KEGG organism pathway
Organism: Nipponia nippon (crested ibis) (Eukaryotes > Animals > Birds > other Neoaves) (part 10 of 13)
The steps and any description are KEGG's general ones. This genome's genes are matched to them by orthology.

[Further reactions]
- Estrone <=> Estradiol-17beta. Estradiol-17beta + NADP+ <=> Estrone + NADPH + H+ (R02353, EC 1.1.1.62). Catalysed by 17beta-estradiol 17-dehydrogenase / very-long-chain 3-oxoacyl-CoA reductase: HSD17B12; 17beta-estradiol 17-dehydrogenase / 3alpha(17beta)-hydroxysteroid dehydrogenase (NAD+): HSD17B2; 17beta-estradiol 17-dehydrogenase / 3beta-hydroxysteroid 3-dehydrogenase: HSD17B7.
- Estrone <=> 16alpha-Hydroxyestrone. Estrone + H+ + Oxygen + NADPH <=> 16alpha-Hydroxyestrone + NADP+ + H2O (R02356, EC 1.14.14.1). Catalysed by cytochrome P450 family 3 subfamily A: 104015095, 104015219.
- Thymidine <=> dTMP. ATP + Thymidine <=> ADP + dTMP (R01567, EC 2.7.1.21). Catalysed by thymidine kinase: TK2 (104013256), TK1 (104018620).
- dTMP <=> dTDP. dTDP + H2O <=> dTMP + Orthophosphate (R02092, EC 3.6.1.5). Catalysed by apyrase: ENTPD1, ENTPD3, ENTPD8, 104022754, 104022765.
- dTDP <=> dTTP. dTTP + H2O <=> dTDP + Orthophosphate (R02095, EC 3.6.1.5). Catalysed by apyrase: ENTPD1, ENTPD3, ENTPD8, 104022754, 104022765.
- dTTP <=> dTMP. dTTP + H2O <=> dTMP + Diphosphate (R11323, EC 3.6.1.9, 3.6.1.-). Catalysed by ectonucleotide pyrophosphatase/phosphodiesterase family member 1/3: ENPP1, ENPP3; putative bifunctional nucleoside triphosphate pyrophosphatase / methyltransferase: ASMTL.
- Thymidine <=> dTMP. dTMP + H2O <=> Thymidine + Orthophosphate (R01569, EC 3.1.3.5, 3.1.3.89). Catalysed by 5'-nucleotidase: 104010360, NT5C1B, NT5M, NT5C1A, NT5C, NT5C2; 5'-deoxynucleotidase: HDDC2; 5'-nucleotidase: NT5E.
- iGb3-Cer + UDP-N-acetyl-D-galactosamine <=> iGb4-Cer. UDP-N-acetyl-D-galactosamine + iGb3-Cer <=> UDP + iGb4-Cer (R11321, EC 2.4.1.79). Catalysed by galactosylgalactosylglucosylceramide beta-D-acetylgalactosaminyltransferase: B3GALNT1.
- iGb4-Cer + UDP-N-acetyl-D-galactosamine <=> (Gal)2 (GalNAc)2 (Glc)1 (Cer)1. UDP-N-acetyl-D-galactosamine + iGb4-Cer <=> UDP + G02977 (R11322, EC 2.4.1.88). Catalysed by globoside alpha-N-acetylgalactosaminyltransferase: GBGT1 (104023282).
- Thomsen-Friedenreich antigen <=> Sialyl T antigen. CMP-N-acetylneuraminate + Thomsen-Friedenreich antigen <=> CMP + Sialyl T antigen (R05913, EC 2.4.3.4). Catalysed by beta-galactoside alpha-2,3-sialyltransferase (sialyltransferase 4A): ST3GAL1 (104016852); beta-galactoside alpha-2,3-sialyltransferase (sialyltransferase 4B): ST3GAL2 (104017451).
- Sialyl T antigen <=> (Gal)1 (GalNAc)1 (Neu5Ac)2 (Ser/Thr)1. CMP-N-acetylneuraminate + Sialyl T antigen <=> CMP + G00027 (R05914, EC 2.4.3.3, 2.4.3.7). Catalysed by N-acetylgalactosaminide alpha-2,6-sialyltransferase (sialyltransferase 7C): ST6GALNAC3 (104015564); N-acetylgalactosaminide alpha-2,6-sialyltransferase (sialyltransferase 7D): ST6GALNAC4 (104022455); alpha-N-acetylgalactosaminide alpha-2,6-sialyltransferase (sialyltransferase 7A): ST6GALNAC1 (104022870); alpha-N-acetylgalactosaminide alpha-2,6-sialyltransferase (sialyltransferase 7B): ST6GALNAC2 (104022834).
- (GalNAc)1 (GlcNAc)1 (Ser/Thr)1 <=> (Gal)1 (GalNAc)1 (GlcNAc)1 (Ser/Thr)1. UDP-D-galactose + G00031 <=> UDP + G00032 (R07628, EC 2.4.1.-). Catalysed by beta-1,4-galactosyltransferase 5: B4GALT5.
- Biotin <=> Biotinyl-5'-AMP. ATP + Biotin <=> Diphosphate + Biotinyl-5'-AMP (R01074, EC 6.3.4.10, 6.3.4.11, 6.3.4.15, 6.3.4.9). Catalysed by biotin---protein ligase: HLCS (104020182).
- Biotinyl-5'-AMP <=> Holo-[carboxylase]. Biotinyl-5'-AMP + Apo-[carboxylase] <=> AMP + Holo-[carboxylase] (R05145, EC 6.3.4.10, 6.3.4.11, 6.3.4.15, 6.3.4.9). Catalysed by biotin---protein ligase: HLCS.
- HCO3- <=> CO2. HCO3- + H+ <=> CO2 + H2O (R10092, EC 4.2.1.1). Catalysed by carbonic anhydrase: CA6 (104009070), 104009104, 104009723, CA7 (104013259), 104015317, CA12 (104016829), CA14 (104018290), CA8 (104019782), 104022783, 104022784, CA1 (104022791), 104022792, CA5A (104023573); carbonic anhydrase 2: CA2 (104022793); carbonic anhydrase 4: CA4 (104017023).
- Starch <=> alpha-D-Glucose. Starch + H2O <=> D-Glucose + Starch (R01790, EC 3.2.1.3). Catalysed by maltase-glucoamylase: 104009172.
- Starch <=> Dextrin. Starch <=> Dextrin + Maltose (R02112, EC 3.2.1.1). Catalysed by alpha-amylase: 104017636, 104017637, 104021559.
- Maltodextrin <=> Maltose. Maltodextrin + H2O <=> Maltose (R11262, EC 3.2.1.1). Catalysed by alpha-amylase: 104017636, 104017637, 104021559.
- Maltose <=> D-Glucose. Maltose + H2O <=> 2 D-Glucose (R00028, EC 3.2.1.20). Catalysed by alpha-glucosidase: 104010791; maltase-glucoamylase: 104009172; lysosomal alpha-glucosidase: GAA; neutral alpha-glucosidase C: GANC.
- S-Adenosyl-L-homocysteine <=> S-Adenosyl-L-methionine. S-Adenosyl-L-methionine + Glycine <=> S-Adenosyl-L-homocysteine + Sarcosine (R00367, EC 2.1.1.20). Catalysed by glycine N-methyltransferase: GNMT (104015806).
- 6-Pyruvoyltetrahydropterin <=> 6-Lactoyl-5,6,7,8-tetrahydropterin. 6-Lactoyl-5,6,7,8-tetrahydropterin + NADP+ <=> 6-Pyruvoyltetrahydropterin + NADPH + H+ (R04285, EC 1.1.1.184, 1.1.1.21). Catalysed by aldehyde reductase: 104017941, 104017961, 104020199, 104020240; carbonyl reductase 1: 104020135.
- 6-Lactoyl-5,6,7,8-tetrahydropterin <=> Tetrahydrobiopterin. Tetrahydrobiopterin + NADP+ <=> 6-Lactoyl-5,6,7,8-tetrahydropterin + NADPH + H+ (R01813, EC 1.1.1.153). Catalysed by sepiapterin reductase: SPR.
- Tetrahydrobiopterin <=> Dihydrobiopterin. Dihydrobiopterin + NADH + H+ <=> Tetrahydrobiopterin + NAD+ (R01793, EC 1.5.1.34). Catalysed by dihydropteridine reductase: QDPR (104017627).
- 7,8-Dihydrobiopterin <=> Sepiapterin. 7,8-Dihydrobiopterin + NADP+ <=> Sepiapterin + NADPH + H+ (R02975, EC 1.1.1.153, 1.1.1.184). Catalysed by sepiapterin reductase: SPR; carbonyl reductase 1: 104020135.
- Tetrahydrobiopterin <=> Dihydrobiopterin. Dihydrobiopterin + NADPH + H+ <=> Tetrahydrobiopterin + NADP+ (R01794, EC 1.5.1.34). Catalysed by dihydropteridine reductase: QDPR.
- Tetrahydrobiopterin <=> 4a-Hydroxytetrahydrobiopterin. L-Phenylalanine + Tetrahydrobiopterin + Oxygen <=> L-Tyrosine + 4a-Hydroxytetrahydrobiopterin (R07211, EC 1.14.16.1). Catalysed by phenylalanine-4-hydroxylase: PAH.
- 4a-Hydroxytetrahydrobiopterin <=> Dihydrobiopterin. 4a-Hydroxytetrahydrobiopterin <=> Dihydrobiopterin + H2O (R04734, EC 4.2.1.96). Catalysed by 4a-hydroxytetrahydrobiopterin dehydratase: PCBD2 (104012043), PCBD1 (104013552).
- Tetrahydrobiopterin <=> 4a-Hydroxytetrahydrobiopterin. L-Tyrosine + Tetrahydrobiopterin + Oxygen <=> 3,4-Dihydroxy-L-phenylalanine + 4a-Hydroxytetrahydrobiopterin (R07212, EC 1.14.16.2). Catalysed by tyrosine 3-monooxygenase: TH, 104013376.
- Tetrahydrobiopterin <=> 4a-Hydroxytetrahydrobiopterin. L-Tryptophan + Tetrahydrobiopterin + Oxygen <=> 5-Hydroxy-L-tryptophan + 4a-Hydroxytetrahydrobiopterin (R07213, EC 1.14.16.4). Catalysed by tryptophan 5-monooxygenase: TPH1, TPH2.
- Tetrahydrobiopterin <=> 6-(1'-Hydroxy-2'-oxopropyl)-tetrahydropterin. Tetrahydrobiopterin + NADP+ <=> 6-(1'-Hydroxy-2'-oxopropyl)-tetrahydropterin + NADPH + H+ (R11764, EC 1.1.1.21). Catalysed by aldehyde reductase: 104017941, 104017961, 104020199, 104020240.
- 6-(1'-Hydroxy-2'-oxopropyl)-tetrahydropterin <=> 6-Pyruvoyltetrahydropterin. 6-(1'-Hydroxy-2'-oxopropyl)-tetrahydropterin + NADP+ <=> 6-Pyruvoyltetrahydropterin + NADPH + H+ (R11763, EC 1.1.1.153). Catalysed by sepiapterin reductase: SPR.
- Tetrahydrobiopterin <=> 7,8-Dihydrobiopterin. Tetrahydrobiopterin + NADP+ <=> 7,8-Dihydrobiopterin + NADPH + H+ (R11765, EC 1.5.1.3). Catalysed by dihydrofolate reductase: DHFR.
- Naringenin <=> Naringenin 7-O-beta-D-glucoside. Naringenin 7-O-beta-D-glucoside + H2O <=> Naringenin + beta-D-Glucose (R13081, EC 3.2.1.21). Catalysed by beta-glucosidase: 104017901; beta-glucosidase: 104021070.
- N-Acetylneuraminate <=> N-Acetyl-D-mannosamine. N-Acetylneuraminate <=> N-Acetyl-D-mannosamine + Pyruvate (R01811, EC 4.1.3.3). Catalysed by N-acetylneuraminate lyase: NPL (104011321).
- Tyramine <=> 4-Hydroxyphenylacetaldehyde. Tyramine + H2O + Oxygen <=> 4-Hydroxyphenylacetaldehyde + Ammonia + Hydrogen peroxide (R02382, EC 1.4.3.21, 1.4.3.4). Catalysed by monoamine oxidase: 104015758, 104015759; primary-amine oxidase: 104009940, AOC2, AOC3.
- Very-long-chain acyl-CoA <=> Very-long-chain trans-2,3-dehydroacyl-CoA. Very-long-chain acyl-CoA + NADP+ <=> Very-long-chain trans-2,3-dehydroacyl-CoA + NADPH + H+ (R10828, EC 1.3.1.93). Catalysed by very-long-chain enoyl-CoA reductase: TECR (104009615), 104015498.
- 1,3-Diaminopropane <=> 3-Aminopropanal. 1,3-Diaminopropane + Oxygen + H2O <=> 3-Aminopropanal + Ammonia + Hydrogen peroxide (R03139, EC 1.4.3.21). Catalysed by primary-amine oxidase: 104009940, AOC2, AOC3.
- (S)-4-Hydroxymandelonitrile <=> Dhurrin. Dhurrin + H2O <=> (S)-4-Hydroxymandelonitrile + beta-D-Glucose (R10035, EC 3.2.1.21). Catalysed by beta-glucosidase: 104017901; beta-glucosidase: 104021070.
- Sphinganine <=> Sphinganine 1-phosphate. ATP + Sphinganine <=> ADP + Sphinganine 1-phosphate (R02976, EC 2.7.1.91). Catalysed by sphingosine kinase: SPHK1.
- Sphinganine 1-phosphate <=> Ethanolamine phosphate. Sphinganine 1-phosphate <=> Ethanolamine phosphate + Hexadecanal (R02464, EC 4.1.2.27). Catalysed by sphinganine-1-phosphate aldolase: SGPL1.
- Ethanolamine phosphate <=> Acetaldehyde. Ethanolamine phosphate + H2O <=> Acetaldehyde + Ammonia + Orthophosphate (R00748, EC 4.2.3.2). Catalysed by ethanolamine-phosphate phospho-lyase: ETNPPL (104021163).
- Sphinganine <=> Dihydroceramide. Dihydroceramide + H2O <=> Fatty acid + Sphinganine (R06518, EC 3.5.1.23). Catalysed by dihydroceramidase: ACER3 (104022730); acid ceramidase: ASAH1; neutral ceramidase: 104013570.
- Sphinganine <=> Sphinganine 1-phosphate. Sphinganine 1-phosphate + H2O <=> Sphinganine + Orthophosphate (R06520, EC 3.1.3.4). Catalysed by phospholipid phosphatase: PLPP3, PLPP1, PLPP2; sphingosine-1-phosphate phosphatase 1: SGPP1 (104010142); sphingosine-1-phosphate phosphotase 2: SGPP2 (104012997).
- Phytosphingosine <=> Phytoceramide. Phytoceramide + H2O <=> Fatty acid + Phytosphingosine (R06528, EC 3.5.1.23). Catalysed by acid ceramidase: ASAH1; neutral ceramidase: 104013570.
- N-Acylsphingosine <=> Ceramide 1-phosphate. ATP + N-Acylsphingosine <=> ADP + Ceramide 1-phosphate (R01495, EC 2.7.1.138). Catalysed by ceramide kinase: CERK (104010786).
- N-Acylsphingosine <=> Sphingosine. Acyl-CoA + Sphingosine <=> CoA + N-Acylsphingosine (R01496, EC 2.3.1.291, 2.3.1.297, 2.3.1.298, 2.3.1.299). Catalysed by sphingoid base N-stearoyltransferase: CERS1; sphingoid base N-palmitoyltransferase: CERS6, CERS5; very-long-chain ceramide synthase: CERS2, CERS4; very-long-chain ceramide synthase / ultra-long-chain ceramide synthase: LINS1.
- Sphingosine <=> Psychosine. UDP-alpha-D-galactose + Sphingosine <=> UDP + Psychosine (R01928, EC 2.4.1.47). Catalysed by ceramide galactosyltransferase: UGT8, 104019447.
- Sphingosine <=> Sphingosine 1-phosphate. Sphingosine 1-phosphate + H2O <=> Sphingosine + Orthophosphate (R06521, EC 3.1.3.4). Catalysed by phospholipid phosphatase: PLPP3, PLPP1, PLPP2; sphingosine-1-phosphate phosphatase 1: SGPP1; sphingosine-1-phosphate phosphotase 2: SGPP2.
- Sphingosine <=> Psychosine. Psychosine + H2O <=> D-Galactose + Sphingosine (R13179, EC 3.2.1.46). Catalysed by galactosylceramidase: GALC (104022246).
- N-Acylsphingosine <=> Glucosylceramide. Glucosylceramide + H2O <=> D-Glucose + N-Acylsphingosine (R01498, EC 3.2.1.45). Catalysed by glucosylceramidase: 104020491, 104020502; non-lysosomal glucosylceramidase: GBA2 (104012743).
- N-Acylsphingosine <=> Sphingomyelin. Sphingomyelin + H2O <=> N-Acylsphingosine + Choline phosphate (R02541, EC 3.1.4.12). Catalysed by sphingomyelin phosphodiesterase 2: SMPD2 (104013181); sphingomyelin phosphodiesterase 3: SMPD3 (104016362); sphingomyelin phosphodiesterase 4: SMPD4 (104011484); ectonucleotide pyrophosphatase/phosphodiesterase family member 7: ENPP7 (104015079).
- N-Acylsphingosine <=> Galactosylceramide. Galactosylceramide + H2O <=> D-Galactose + N-Acylsphingosine (R03617, EC 3.2.1.46). Catalysed by galactosylceramidase: GALC.
- Galactosylceramide <=> GM4. Galactosylceramide + N-Acetylneuraminate <=> GM4 + H2O (R04018, EC 3.2.1.18). Catalysed by sialidase-2/3/4: NEU2 (104008605), NEU4 (104010682), NEU3 (104022762).
- Galactosylceramide <=> Sulfatide. Sulfatide + H2O <=> Galactosylceramide + Sulfate (R04856, EC 3.1.6.8). Catalysed by arylsulfatase A: ARSA (104009633).
- N-Acylsphingosine <=> Ceramide 1-phosphate. Ceramide 1-phosphate + H2O <=> N-Acylsphingosine + Orthophosphate (R06522, EC 3.1.3.4). Catalysed by phospholipid phosphatase: PLPP3, PLPP1, PLPP2; sphingosine-1-phosphate phosphatase 1: SGPP1; sphingosine-1-phosphate phosphotase 2: SGPP2.
- N-Acylsphingosine <=> Sphingomyelin. N-Acylsphingosine + Phosphatidylcholine <=> Sphingomyelin + 1,2-Diacyl-sn-glycerol (R08969, EC 2.7.8.27). Catalysed by sphingomyelin synthase / ceramide phosphoethanolamine synthase / phosphatidylethanolamine phospholipase C: SGMS1 (104013517), SGMS2 (104021167).
- S-(Hydroxymethyl)glutathione <=> S-Formylglutathione. S-(Hydroxymethyl)glutathione + NAD+ <=> S-Formylglutathione + NADH + H+ (R06983, EC 1.1.1.284). Catalysed by S-(hydroxymethyl)glutathione dehydrogenase / alcohol dehydrogenase: ADH5.
- S-Formylglutathione <=> Formate. S-Formylglutathione + H2O <=> Formate + Glutathione (R00527, EC 3.1.2.12). Catalysed by S-formylglutathione hydrolase: ESD (104010905).
- (GlcNAc)2 (Man)5 (Asn)1 <=> (GlcNAc)3 (Man)5 (Asn)1. UDP-N-acetyl-D-glucosamine + G00012 <=> UDP + G00013 (R05983, EC 2.4.1.101). Catalysed by alpha-1,3-mannosyl-glycoprotein beta-1,2-N-acetylglucosaminyltransferase: MGAT1 (104011857).
- (GalNAc)2 (GlcA)1 (S)2 <=> DWA-2. G12336 + H2O <=> DWA-2 + N-Acetylgalactosamine 4-sulfate (R07825, EC 3.2.1.35). Catalysed by hyaluronoglucosaminidase: HYAL3, HYAL1, HYAL2, SPAM1, 104011835.
- Molybdoenzyme molybdenum cofactor <=> Thio-molybdenum cofactor. Molybdoenzyme molybdenum cofactor + L-Cysteine + Reduced acceptor + H+ <=> Thio-molybdenum cofactor + L-Alanine + H2O + Acceptor (R11583, EC 2.8.1.9). Catalysed by molybdenum cofactor sulfurtransferase: MOCOS (104013414).
- Dopamine <=> 3,4-Dihydroxyphenylacetaldehyde. Dopamine + H2O + Oxygen <=> 3,4-Dihydroxyphenylacetaldehyde + Ammonia + Hydrogen peroxide (R04300, EC 1.4.3.21, 1.4.3.4). Catalysed by monoamine oxidase: 104015758, 104015759; primary-amine oxidase: 104009940, AOC2, AOC3.
- Dopamine <=> 3-Methoxytyramine. S-Adenosyl-L-methionine + Dopamine <=> S-Adenosyl-L-homocysteine + 3-Methoxytyramine (R04301, EC 2.1.1.6). Catalysed by catechol O-methyltransferase: COMT (104020013).
- 3-Methoxytyramine <=> 3-Methoxy-4-hydroxyphenylacetaldehyde. 3-Methoxytyramine + H2O + Oxygen <=> 3-Methoxy-4-hydroxyphenylacetaldehyde + Hydrogen peroxide + Ammonia (R04890, EC 1.4.3.4). Catalysed by monoamine oxidase: 104015758, 104015759.
- 3-Methoxy-4-hydroxyphenylacetaldehyde <=> Homovanillate. 3-Methoxy-4-hydroxyphenylacetaldehyde + NAD+ + H2O <=> Homovanillate + NADH + H+ (R04888, EC 1.2.1.5). Catalysed by aldehyde dehydrogenase (NAD(P)+): 104009022, ALDH3B1.
- Homovanillate <=> 3,4-Dihydroxyphenylacetate. S-Adenosyl-L-methionine + 3,4-Dihydroxyphenylacetate <=> S-Adenosyl-L-homocysteine + Homovanillate (R03304, EC 2.1.1.6). Catalysed by catechol O-methyltransferase: COMT.
- 3-Methoxy-4-hydroxyphenylacetaldehyde <=> Homovanillate. 3-Methoxy-4-hydroxyphenylacetaldehyde + NADP+ + H2O <=> Homovanillate + NADPH + H+ (R04889, EC 1.2.1.5). Catalysed by aldehyde dehydrogenase (NAD(P)+): 104009022, ALDH3B1.
- gamma-L-Glutamyl-L-cysteine <=> 5-Oxoproline + L-Cysteine (R02743, EC 4.3.2.9). Catalysed by gamma-glutamylcyclotransferase: GGCT (104018492).
- Propanoate <=> Propanoyl-CoA. ATP + Propanoate + CoA <=> AMP + Diphosphate + Propanoyl-CoA (R00925, EC 6.2.1.1, 6.2.1.17). Catalysed by acetyl-CoA synthetase: ACSS1, ACSS2, 104021025; propionyl-CoA synthetase: ACSS3 (104011025).
- D-Tagatose 6-phosphate <=> D-Tagatose 1,6-bisphosphate. D-Tagatose 6-phosphate + ATP <=> D-Tagatose 1,6-bisphosphate + ADP (R03236, EC 2.7.1.11). Catalysed by 6-phosphofructokinase 1: PFKL, PFKM, PFKP.
- D-Tagatose 6-phosphate <=> D-Tagatose 1,6-bisphosphate. CTP + D-Tagatose 6-phosphate <=> CDP + D-Tagatose 1,6-bisphosphate (R03237, EC 2.7.1.11). Catalysed by 6-phosphofructokinase 1: PFKL, PFKM, PFKP.
- D-Tagatose 6-phosphate <=> D-Tagatose 1,6-bisphosphate. UTP + D-Tagatose 6-phosphate <=> UDP + D-Tagatose 1,6-bisphosphate (R03238, EC 2.7.1.11). Catalysed by 6-phosphofructokinase 1: PFKL, PFKM, PFKP.
- D-Tagatose 6-phosphate <=> D-Tagatose 1,6-bisphosphate. ITP + D-Tagatose 6-phosphate <=> IDP + D-Tagatose 1,6-bisphosphate (R03239, EC 2.7.1.11). Catalysed by 6-phosphofructokinase 1: PFKL, PFKM, PFKP.
- D-myo-Inositol 1,4,5-trisphosphate <=> 1D-myo-Inositol 1,4-bisphosphate. D-myo-Inositol 1,4,5-trisphosphate + H2O <=> 1D-myo-Inositol 1,4-bisphosphate + Orthophosphate (R03394, EC 3.1.3.56). Catalysed by inositol polyphosphate 5-phosphatase INPP5A: INPP5A; inositol polyphosphate 5-phosphatase INPP5J/K: INPP5K, INPP5J.
- myo-Inositol 4-phosphate <=> myo-Inositol. myo-Inositol 4-phosphate + H2O <=> myo-Inositol + Orthophosphate (R01186, EC 3.1.3.25). Catalysed by myo-inositol-1(or 4)-monophosphatase: IMPA2, IMPA1.
- D-myo-Inositol 1,4,5-trisphosphate <=> 1D-myo-Inositol 1,3,4,5-tetrakisphosphate. 1D-myo-Inositol 1,3,4,5-tetrakisphosphate + H2O <=> D-myo-Inositol 1,4,5-trisphosphate + Orthophosphate (R03434, EC 3.1.3.62). Catalysed by multiple inositol-polyphosphate phosphatase / 2,3-bisphosphoglycerate 3-phosphatase: MINPP1.
- 1D-myo-Inositol 1,3,4,5-tetrakisphosphate <=> 1D-myo-Inositol 1,3,4-trisphosphate. ATP + 1D-myo-Inositol 1,3,4-trisphosphate <=> ADP + 1D-myo-Inositol 1,3,4,5-tetrakisphosphate (R03428, EC 2.7.1.159). Catalysed by inositol-1,3,4-trisphosphate 5/6-kinase / inositol-tetrakisphosphate 1-kinase: ITPK1.
- D-myo-Inositol 1,4,5-trisphosphate <=> 1D-myo-Inositol 1,4,5,6-tetrakisphosphate. ATP + D-myo-Inositol 1,4,5-trisphosphate <=> ADP + 1D-myo-Inositol 1,4,5,6-tetrakisphosphate (R05800, EC 2.7.1.151). Catalysed by inositol-polyphosphate multikinase: IPMK.
- 1D-myo-Inositol 1,4,5,6-tetrakisphosphate <=> 1D-myo-Inositol 1,3,4,5,6-pentakisphosphate. ATP + 1D-myo-Inositol 1,4,5,6-tetrakisphosphate <=> ADP + 1D-myo-Inositol 1,3,4,5,6-pentakisphosphate (R05801, EC 2.7.1.151). Catalysed by inositol-polyphosphate multikinase: IPMK.
- 4-Aminobutyraldehyde <=> 4-Aminobutanoate. 4-Aminobutyraldehyde + NADP+ + H2O <=> 4-Aminobutanoate + NADPH + H+ (R01986, EC 1.2.1.3). Catalysed by aldehyde dehydrogenase (NAD+): 104012197, ALDH2; aldehyde dehydrogenase family 9 member A1: ALDH9A1; aldehyde dehydrogenase family 7 member A1: ALDH7A1.
- 4-Aminobutyraldehyde <=> 4-Aminobutanoate. 4-Aminobutyraldehyde + NAD+ + H2O <=> 4-Aminobutanoate + NADH + H+ (R02549, EC 1.2.1.3). Catalysed by aldehyde dehydrogenase (NAD+): 104012197, ALDH2; aldehyde dehydrogenase family 9 member A1: ALDH9A1; aldehyde dehydrogenase family 7 member A1: ALDH7A1.
- N-Methylputrescine <=> 1-Methylpyrrolinium. N-Methylputrescine + Oxygen + H+ <=> 1-Methylpyrrolinium + Hydrogen peroxide + Ammonia (R04027, EC 1.4.3.21). Catalysed by primary-amine oxidase: 104009940, AOC2, AOC3.
- Putrescine <=> N-Acetylputrescine. Acetyl-CoA + Putrescine <=> CoA + N-Acetylputrescine (R01154, EC 2.3.1.57). Catalysed by diamine N-acetyltransferase: SAT1 (104022505).
- Spermidine <=> Spermine. S-Adenosylmethioninamine + Spermidine <=> 5'-Methylthioadenosine + Spermine (R02869, EC 2.5.1.22). Catalysed by spermine synthase: SMS (104022508).
- 5-Hydroxy-L-tryptophan <=> 5-Hydroxy-N-formylkynurenine. 5-Hydroxy-L-tryptophan + Oxygen <=> 5-Hydroxy-N-formylkynurenine (R02702, EC 1.13.11.52). Catalysed by indoleamine 2,3-dioxygenase: IDO2.
- L-Noradrenaline <=> 3,4-Dihydroxymandelaldehyde. L-Noradrenaline + H2O + Oxygen <=> 3,4-Dihydroxymandelaldehyde + Ammonia + Hydrogen peroxide (R02532, EC 1.4.3.4). Catalysed by monoamine oxidase: 104015758, 104015759.
- 3,4-Dihydroxymandelaldehyde <=> L-Adrenaline. L-Adrenaline + H2O + Oxygen <=> 3,4-Dihydroxymandelaldehyde + Methylamine + Hydrogen peroxide (R02919, EC 1.4.3.4). Catalysed by monoamine oxidase: 104015758, 104015759.
- L-Adrenaline <=> L-Metanephrine. S-Adenosyl-L-methionine + L-Adrenaline <=> S-Adenosyl-L-homocysteine + L-Metanephrine (R02920, EC 2.1.1.6). Catalysed by catechol O-methyltransferase: COMT.
- L-Metanephrine <=> 3-Methoxy-4-hydroxyphenylglycolaldehyde. L-Metanephrine + H2O + Oxygen <=> 3-Methoxy-4-hydroxyphenylglycolaldehyde + Hydrogen peroxide + Methylamine (R04894, EC 1.4.3.4). Catalysed by monoamine oxidase: 104015758, 104015759.
- 3-Methoxy-4-hydroxyphenylglycolaldehyde <=> 3-Methoxy-4-hydroxymandelate. 3-Methoxy-4-hydroxyphenylglycolaldehyde + NAD+ + H2O <=> 3-Methoxy-4-hydroxymandelate + NADH + H+ (R04891, EC 1.2.1.5). Catalysed by aldehyde dehydrogenase (NAD(P)+): 104009022, ALDH3B1.
- 3-Methoxy-4-hydroxyphenylglycolaldehyde <=> 3-Methoxy-4-hydroxymandelate. 3-Methoxy-4-hydroxyphenylglycolaldehyde + NADP+ + H2O <=> 3-Methoxy-4-hydroxymandelate + NADPH + H+ (R04892, EC 1.2.1.5). Catalysed by aldehyde dehydrogenase (NAD(P)+): 104009022, ALDH3B1.
- 3,4-Dihydroxymandelaldehyde <=> 3,4-Dihydroxyphenylethyleneglycol. 3,4-Dihydroxyphenylethyleneglycol + NAD+ <=> 3,4-Dihydroxymandelaldehyde + NADH + H+ (R04880, EC 1.1.1.1). Catalysed by S-(hydroxymethyl)glutathione dehydrogenase / alcohol dehydrogenase: ADH5; alcohol dehydrogenase 1/7: 104021189, 104021191.
- 3,4-Dihydroxyphenylethyleneglycol <=> 3-Methoxy-4-hydroxyphenylethyleneglycol. S-Adenosyl-L-methionine + 3,4-Dihydroxyphenylethyleneglycol <=> S-Adenosyl-L-homocysteine + 3-Methoxy-4-hydroxyphenylethyleneglycol (R04881, EC 2.1.1.6). Catalysed by catechol O-methyltransferase: COMT.
- 3,4-Dihydroxymandelaldehyde <=> 3,4-Dihydroxymandelate. 3,4-Dihydroxymandelaldehyde + NAD+ + H2O <=> 3,4-Dihydroxymandelate + NADH + H+ (R04882, EC 1.2.1.5). Catalysed by aldehyde dehydrogenase (NAD(P)+): 104009022, ALDH3B1.
- 3,4-Dihydroxymandelate <=> 3-Methoxy-4-hydroxymandelate. S-Adenosyl-L-methionine + 3,4-Dihydroxymandelate <=> S-Adenosyl-L-homocysteine + 3-Methoxy-4-hydroxymandelate (R04887, EC 2.1.1.6). Catalysed by catechol O-methyltransferase: COMT.
- 3,4-Dihydroxymandelaldehyde <=> 3,4-Dihydroxymandelate. 3,4-Dihydroxymandelaldehyde + NADP+ + H2O <=> 3,4-Dihydroxymandelate + NADPH + H+ (R04883, EC 1.2.1.5). Catalysed by aldehyde dehydrogenase (NAD(P)+): 104009022, ALDH3B1.
- L-Noradrenaline <=> L-Normetanephrine. S-Adenosyl-L-methionine + L-Noradrenaline <=> S-Adenosyl-L-homocysteine + L-Normetanephrine (R02534, EC 2.1.1.6). Catalysed by catechol O-methyltransferase: COMT.
- L-Normetanephrine <=> 3-Methoxy-4-hydroxyphenylglycolaldehyde. L-Normetanephrine + H2O + Oxygen <=> 3-Methoxy-4-hydroxyphenylglycolaldehyde + Ammonia + Hydrogen peroxide (R04893, EC 1.4.3.4). Catalysed by monoamine oxidase: 104015758, 104015759.
- L-Glutamate 5-semialdehyde <=> L-Glutamate. L-Glutamate 5-semialdehyde + NAD+ + H2O <=> L-Glutamate + NADH + H+ (R00245, EC 1.2.1.88). Catalysed by 1-pyrroline-5-carboxylate dehydrogenase: ALDH4A1.
- 3'-Phosphoadenylyl sulfate <=> Adenylyl sulfate. 3'-Phosphoadenylyl sulfate + H2O <=> Adenylyl sulfate + Orthophosphate (R00508, EC 3.1.3.7). Catalysed by 3'(2'), 5'-bisphosphate nucleotidase: BPNT1 (104019652); Golgi-resident PAP phosphatase: BPNT2 (104019786).
- D-Galactose <=> Galactitol. D-Galactose + NADH + H+ <=> Galactitol + NAD+ (R01093, EC 1.1.1.21). Catalysed by aldehyde reductase: 104017941, 104017961, 104020199, 104020240.
- D-Galactose <=> Galactitol. D-Galactose + NADPH + H+ <=> Galactitol + NADP+ (R01095, EC 1.1.1.21). Catalysed by aldehyde reductase: 104017941, 104017961, 104020199, 104020240.
- UDP-alpha-D-galactose <=> Lactose. UDP-alpha-D-galactose + D-Glucose <=> UDP + Lactose (R00503, EC 2.4.1.22). Catalysed by beta-1,4-galactosyltransferase 1: B4GALT1; beta-1,4-galactosyltransferase 2: B4GALT2.
- Lactose <=> alpha-D-Glucose + D-Galactose. Lactose + H2O <=> alpha-D-Glucose + D-Galactose (R01678, EC 3.2.1.108, 3.2.1.23). Catalysed by lactase-phlorizin hydrolase: LCT (104009760); beta-galactosidase: GLB1.
- Raffinose <=> Sucrose. Raffinose + H2O <=> D-Galactose + Sucrose (R01103, EC 3.2.1.22). Catalysed by alpha-galactosidase: GLA (104015353).
- Melibiose <=> D-Glucose. Melibiose + H2O <=> D-Galactose + D-Glucose (R01101, EC 3.2.1.22). Catalysed by alpha-galactosidase: GLA.
- D-Gal alpha 1->6D-Gal alpha 1->6D-Glucose <=> D-Galactose. D-Gal alpha 1->6D-Gal alpha 1->6D-Glucose + H2O <=> D-Galactose + Melibiose (R05549, EC 3.2.1.22). Catalysed by alpha-galactosidase: GLA.
- Raffinose <=> Stachyose. Stachyose + H2O <=> Raffinose + D-Galactose (R03634, EC 3.2.1.22). Catalysed by alpha-galactosidase: GLA.
- 1-Alkyl-2-acylglycerol <=> 1-Alkyl-2-acylglycerophosphoethanolamine. CDP-ethanolamine + 1-Alkyl-2-acylglycerol <=> CMP + 1-Alkyl-2-acylglycerophosphoethanolamine (R06364, EC 2.7.8.1). Catalysed by ethanolaminephosphotransferase: SELENOI, 104019770; choline/ethanolamine phosphotransferase: CEPT1.
- sn-Glycerol 3-phosphate <=> Glycerone phosphate. sn-Glycerol 3-phosphate + NAD+ <=> Glycerone phosphate + NADH + H+ (R00842, EC 1.1.1.8). Catalysed by glycerol-3-phosphate dehydrogenase (NAD+): GPD1 (104011969), GPD1L (104013878), 104018741.
- sn-Glycerol 3-phosphate <=> Glycerol. ATP + Glycerol <=> ADP + sn-Glycerol 3-phosphate (R00847, EC 2.7.1.30). Catalysed by glycerol kinase: GK (104020088).
- sn-Glycerol 3-phosphate <=> Glycerone phosphate. sn-Glycerol 3-phosphate + FAD <=> Glycerone phosphate + FADH2 (R00848, EC 1.1.5.3). Catalysed by glycerol-3-phosphate dehydrogenase: GPD2 (104012349).
- Acylglycerone phosphate <=> O-Alkylglycerone phosphate. Acylglycerone phosphate + Long-chain alcohol <=> O-Alkylglycerone phosphate + Long-chain acid anion (R04311, EC 2.5.1.26). Catalysed by alkyldihydroxyacetonephosphate synthase: AGPS (104010237).
- 1-Alkyl-2-acetyl-sn-glycerol <=> 2-Acetyl-1-alkyl-sn-glycero-3-phosphocholine. CDP-choline + 1-Alkyl-2-acetyl-sn-glycerol <=> CMP + 2-Acetyl-1-alkyl-sn-glycero-3-phosphocholine (R04321, EC 2.7.8.2). Catalysed by diacylglycerol cholinephosphotransferase: CHPT1; choline/ethanolamine phosphotransferase: CEPT1.
- 2-Acetyl-1-alkyl-sn-glycero-3-phosphocholine <=> 1-Organyl-2-lyso-sn-glycero-3-phosphocholine. Acetyl-CoA + 1-Organyl-2-lyso-sn-glycero-3-phosphocholine <=> CoA + 2-Acetyl-1-alkyl-sn-glycero-3-phosphocholine (R03437, EC 2.3.1.67). Catalysed by lysophosphatidylcholine acyltransferase / lyso-PAF acetyltransferase: LPCAT1 (104013405), LPCAT2 (104016459).
- 1-Organyl-2-lyso-sn-glycero-3-phosphocholine <=> 1-Radyl-2-acyl-sn-glycero-3-phosphocholine. Acyl-CoA + 1-Organyl-2-lyso-sn-glycero-3-phosphocholine <=> CoA + 1-Radyl-2-acyl-sn-glycero-3-phosphocholine (R03438, EC 2.3.1.23). Catalysed by lysophosphatidylcholine acyltransferase / lyso-PAF acetyltransferase: LPCAT1, LPCAT2.
- 1-Organyl-2-lyso-sn-glycero-3-phosphocholine <=> 1-Radyl-2-acyl-sn-glycero-3-phosphocholine. 1-Radyl-2-acyl-sn-glycero-3-phosphocholine + H2O <=> 1-Organyl-2-lyso-sn-glycero-3-phosphocholine + Carboxylate (R07387, EC 3.1.1.4). Catalysed by secretory phospholipase A2: 104011170, PLA2G5, 104011173, PLA2G1B, PROCA1, PLA2G12B, 104014079, PLA2G12A, PLA2G10; cytosolic phospholipase A2: PLA2G4A, 104020345, 104020346, 104020347, PLA2G4F, 104020441, 104020443, PLA2G4B; calcium-independent phospholipase A2: PLA2G6.
- 2-Acetyl-1-alkyl-sn-glycero-3-phosphocholine <=> 1-Organyl-2-lyso-sn-glycero-3-phosphocholine. 2-Acetyl-1-alkyl-sn-glycero-3-phosphocholine + H2O <=> 1-Organyl-2-lyso-sn-glycero-3-phosphocholine + Acetate (R04452, EC 3.1.1.47). Catalysed by platelet-activating factor acetylhydrolase: PLA2G7 (104014661), PAFAH2 (104017722); platelet-activating factor acetylhydrolase IB subunit alpha: PAFAH1B1 (104016205); platelet-activating factor acetylhydrolase IB subunit beta/gamma: PAFAH1B2 (104015335).
- 1,2-Diacyl-sn-glycerol <=> Phosphatidate. ATP + 1,2-Diacyl-sn-glycerol <=> ADP + Phosphatidate (R02240, EC 2.7.1.107). Catalysed by diacylglycerol kinase (ATP): DGKD (104008580), DGKB (104009210), 104010650, DGKH (104010924), DGKQ (104011950), DGKI (104012389), DGKK (104012631), DGKE (104014383), DGKZ (104020462).
- N-Acetyl-D-glucosamine 6-phosphate <=> D-Glucosamine 6-phosphate. N-Acetyl-D-glucosamine 6-phosphate + H2O <=> D-Glucosamine 6-phosphate + Acetate (R02059, EC 3.5.1.25). Catalysed by N-acetylglucosamine-6-phosphate deacetylase: AMDHD2 (104011281).

Name of this pathway: Metabolic pathways - Nipponia nippon (crested ibis)
KEGG pathway nni01100
